Transport in [Ruminococcus] sp. Marseille-P328 & Blautia sp. 2789STDY5608844 & sp. 2789STDY5608844 (metagenomic species pangenome msp_0208)
Subsystem of Gut microbiome atlas model msp_0208, a genome-scale metabolic model of [Ruminococcus] sp. Marseille-P328 & Blautia sp. 2789STDY5608844 & sp. 2789STDY5608844 (metagenomic species pangenome msp_0208). It holds 158 reactions.
The model file names no subsystems; reactions are grouped by the subsystem or pathway that their identifiers have in BiGG, VMH, KEGG or MetaCyc, so a group may be only a fragment of its pathway.

- Cl- [boundary] <=> Cl- [cytosol]. t_Cl, no gene assigned.
- Sulfate [boundary] <=> Sulfate [cytosol]. t_Sulfate, no gene assigned.
- Cu2+ [boundary] <=> Cu2+ [cytosol]. t_Cu2+, no gene assigned.
- Mg [boundary] <=> Mg [cytosol]. t_Mg, no gene assigned.
- Ca2+ [boundary] <=> Ca2+ [cytosol]. t_Ca2+, no gene assigned.
- NH3 [boundary] <=> NH3 [cytosol]. t_NH3, no gene assigned.
- H2O [boundary] <=> H2O [cytosol]. t_H2O, no gene assigned.
- Biomass [boundary] <=> Biomass [cytosol]. t_Biomass, no gene assigned.
- Butyrate [boundary] <=> Butyrate [cytosol]. t_Butyrate, no gene assigned.
- D-Lactate [boundary] <=> D-Lactate [cytosol]. t_D-Lactate, no gene assigned.
- Ethanol [boundary] <=> Ethanol [cytosol]. t_Ethanol, no gene assigned.
- Formate [boundary] <=> Formate [cytosol]. t_Formate, no gene assigned.
- H2 [boundary] <=> H2 [cytosol]. t_H2, no gene assigned.
- L-Lactate [boundary] <=> L-Lactate [cytosol]. t_L-Lactate, no gene assigned.
- Nitrite [boundary] <=> Nitrite [cytosol]. t_Nitrite, no gene assigned.
- Phosphate [boundary] <=> Phosphate [cytosol]. t_Phosphate, no gene assigned.
- Propionate [boundary] <=> Propionate [cytosol]. t_Propionate, no gene assigned.
- O2 [boundary] <=> O2 [cytosol]. t_O2, no gene assigned.
- D-Glucose [boundary] <=> D-Glucose [cytosol]. t_D-Glucose, no gene assigned.
- CO2 [boundary] <=> CO2 [cytosol]. t_CO2, no gene assigned.
- Acetate [boundary] <=> Acetate [cytosol]. t_Acetate, no gene assigned.
- Succinate [boundary] <=> Succinate [cytosol]. t_Succinate, no gene assigned.
- H2S [boundary] <=> H2S [cytosol]. t_H2S, no gene assigned.
- Fe2+ [boundary] <=> Fe2+ [cytosol]. t_Fe2, no gene assigned.
- fe3 [boundary] <=> fe3 [cytosol]. t_fe3, no gene assigned.
- Acetaldehyde [boundary] <=> Acetaldehyde [cytosol]. t_Acetaldehyde, no gene assigned.
- Adenosine [boundary] <=> Adenosine [cytosol]. t_Adenosine, no gene assigned.
- AMP [boundary] <=> AMP [cytosol]. t_AMP, no gene assigned.
- Amylotriose [boundary] <=> Amylotriose [cytosol]. t_Amylotriose, no gene assigned.
- BIOT [boundary] <=> BIOT [cytosol]. t_BIOT, no gene assigned.
- Choline [boundary] <=> Choline [cytosol]. t_Choline, no gene assigned.
- Cytidine [boundary] <=> Cytidine [cytosol]. t_Cytidine, no gene assigned.
- Cytosine [boundary] <=> Cytosine [cytosol]. t_Cytosine, no gene assigned.
- D-Alanine [boundary] <=> D-Alanine [cytosol]. t_DAlanine, no gene assigned.
- Deoxyadenosine [boundary] <=> Deoxyadenosine [cytosol]. t_Deoxyadenosine, no gene assigned.
- Deoxycytidine [boundary] <=> Deoxycytidine [cytosol]. t_Deoxycytidine, no gene assigned.
- Deoxyguanosine [boundary] <=> Deoxyguanosine [cytosol]. t_Deoxyguanosine, no gene assigned.
- Deoxyinosine [boundary] <=> Deoxyinosine [cytosol]. t_Deoxyinosine, no gene assigned.
- Deoxyuridine [boundary] <=> Deoxyuridine [cytosol]. t_Deoxyuridine, no gene assigned.
- D-Ribose [boundary] <=> D-Ribose [cytosol]. t_DRibose, no gene assigned.
- D-Serine [boundary] <=> D-Serine [cytosol]. t_DSerine, no gene assigned.
- Glycerol [boundary] <=> Glycerol [cytosol]. t_Glycerol, no gene assigned.
- GSH [boundary] <=> GSH [cytosol]. t_GSH, no gene assigned.
- Guanine [boundary] <=> Guanine [cytosol]. t_Guanine, no gene assigned.
- H2S2O3 [boundary] <=> H2S2O3 [cytosol]. t_H2S2O3, no gene assigned.
- Heme [boundary] <=> Heme [cytosol]. t_Heme, no gene assigned.
- Homocysteine [boundary] <=> Homocysteine [cytosol]. t_Homocysteine, no gene assigned.
- HYXN [boundary] <=> HYXN [cytosol]. t_HYXN, no gene assigned.
- Inosine [boundary] <=> Inosine [cytosol]. t_Inosine, no gene assigned.
- LACT [boundary] <=> LACT [cytosol]. t_LACT, no gene assigned.
- L-Alanine [boundary] <=> L-Alanine [cytosol]. t_LAlanine, no gene assigned.
- L-Arabinose [boundary] <=> L-Arabinose [cytosol]. t_LArabinose, no gene assigned.
- L-Arginine [boundary] <=> L-Arginine [cytosol]. t_LArginine, no gene assigned.
- L-Asparagine [boundary] <=> L-Asparagine [cytosol]. t_LAsparagine, no gene assigned.
- L-Aspartate [boundary] <=> L-Aspartate [cytosol]. t_LAspartate, no gene assigned.
- L-Cysteine [boundary] <=> L-Cysteine [cytosol]. t_LCysteine, no gene assigned.
- L-Glutamate [boundary] <=> L-Glutamate [cytosol]. t_LGlutamate, no gene assigned.
- L-Glutamine [boundary] <=> L-Glutamine [cytosol]. t_LGlutamine, no gene assigned.
- L-Histidine [boundary] <=> L-Histidine [cytosol]. t_LHistidine, no gene assigned.
- L-Inositol [boundary] <=> L-Inositol [cytosol]. t_LInositol, no gene assigned.
- L-Isoleucine [boundary] <=> L-Isoleucine [cytosol]. t_LIsoleucine, no gene assigned.
- L-Leucine [boundary] <=> L-Leucine [cytosol]. t_LLeucine, no gene assigned.
- L-Lysine [boundary] <=> L-Lysine [cytosol]. t_LLysine, no gene assigned.
- L-Methionine [boundary] <=> L-Methionine [cytosol]. t_LMethionine, no gene assigned.
- L-Phenylalanine [boundary] <=> L-Phenylalanine [cytosol]. t_LPhenylalanine, no gene assigned.
- L-Threonine [boundary] <=> L-Threonine [cytosol]. t_LThreonine, no gene assigned.
- L-Tryptophan [boundary] <=> L-Tryptophan [cytosol]. t_LTryptophan, no gene assigned.
- L-Tyrosine [boundary] <=> L-Tyrosine [cytosol]. t_LTyrosine, no gene assigned.
- L-Valine [boundary] <=> L-Valine [cytosol]. t_LValine, no gene assigned.
- Maltose [boundary] <=> Maltose [cytosol]. t_Maltose, no gene assigned.
- Niacin [boundary] <=> Niacin [cytosol]. t_Niacin, no gene assigned.
- Ornithine [boundary] <=> Ornithine [cytosol]. t_Ornithine, no gene assigned.
- PPi [boundary] <=> PPi [cytosol]. t_PPi, no gene assigned.
- XAN [boundary] <=> XAN [cytosol]. t_XAN, no gene assigned.
- 5'-Deoxyadenosine [boundary] <=> 5'-Deoxyadenosine [cytosol]. t_5Deoxyadenosine, no gene assigned.
- Acetoacetate [boundary] <=> Acetoacetate [cytosol]. t_Acetoacetate, no gene assigned.
- Calomide [boundary] <=> Calomide [cytosol]. t_Calomide, no gene assigned.
- Cbl [boundary] <=> Cbl [cytosol]. t_Cbl, no gene assigned.
- Citrate [boundary] <=> Citrate [cytosol]. t_Citrate, no gene assigned.
- Cys-Gly [boundary] <=> Cys-Gly [cytosol]. t_CysGly, no gene assigned.
- Glycine [boundary] <=> Glycine [cytosol]. t_Glycine, no gene assigned.
- Glycolaldehyde [boundary] <=> Glycolaldehyde [cytosol]. t_Glycolaldehyde, no gene assigned.
- L-Proline [boundary] <=> L-Proline [cytosol]. t_LProline, no gene assigned.
- Maltohexaose [boundary] <=> Maltohexaose [cytosol]. t_Maltohexaose, no gene assigned.
- Methanol [boundary] <=> Methanol [cytosol]. t_Methanol, no gene assigned.
- N-Acetyl-D-glucosamine [boundary] <=> N-Acetyl-D-glucosamine [cytosol]. t_NAcetylDglucosamine, no gene assigned.
- Putrescine [boundary] <=> Putrescine [cytosol]. t_Putrescine, no gene assigned.
- Pyridoxal [boundary] <=> Pyridoxal [cytosol]. t_Pyridoxal, no gene assigned.
- Riboflavin [boundary] <=> Riboflavin [cytosol]. t_Riboflavin, no gene assigned.
- Sorbitol [boundary] <=> Sorbitol [cytosol]. t_Sorbitol, no gene assigned.
- Spermidine [boundary] <=> Spermidine [cytosol]. t_Spermidine, no gene assigned.
- Sucrose [boundary] <=> Sucrose [cytosol]. t_Sucrose, no gene assigned.
- Taurine [boundary] <=> Taurine [cytosol]. t_Taurine, no gene assigned.
- Thiamin [boundary] <=> Thiamin [cytosol]. t_Thiamin, no gene assigned.
- Thyminose [boundary] <=> Thyminose [cytosol]. t_Thyminose, no gene assigned.
- TRHL [boundary] <=> TRHL [cytosol]. t_TRHL, no gene assigned.
- Uracil [boundary] <=> Uracil [cytosol]. t_Uracil, no gene assigned.
- Uridine [boundary] <=> Uridine [cytosol]. t_Uridine, no gene assigned.
- Mn2+ [boundary] <=> Mn2+ [cytosol]. t_Mn2+, no gene assigned.
- Fumarate [boundary] <=> Fumarate [cytosol]. t_Fumarate, no gene assigned.
- Oxidized glutathione [boundary] <=> Oxidized glutathione [cytosol]. t_Oxidized glutathione, no gene assigned.
- Adenine [boundary] <=> Adenine [cytosol]. t_Adenine, no gene assigned.
- Nicotinamide [boundary] <=> Nicotinamide [cytosol]. t_Nicotinamide, no gene assigned.
- Co2+ [boundary] <=> Co2+ [cytosol]. t_Co2+, no gene assigned.
- D-Arabinose [boundary] <=> D-Arabinose [cytosol]. t_D-Arabinose, no gene assigned.
- D-Glutamate [boundary] <=> D-Glutamate [cytosol]. t_D-Glutamate, no gene assigned.
- Nitrate [boundary] <=> Nitrate [cytosol]. t_Nitrate, no gene assigned.
- Chorismate [boundary] <=> Chorismate [cytosol]. t_Chorismate, no gene assigned.
- Folate [boundary] <=> Folate [cytosol]. t_Folate, no gene assigned.
- N-Acetyl-D-mannosamine [boundary] <=> N-Acetyl-D-mannosamine [cytosol]. t_N-Acetyl-D-mannosamine, no gene assigned.
- Siroheme [boundary] <=> Siroheme [cytosol]. t_Siroheme, no gene assigned.
- Selenate [boundary] <=> Selenate [cytosol]. t_Selenate, no gene assigned.
- Menaquinone 7 [boundary] <=> Menaquinone 7 [cytosol]. t_Menaquinone 7, no gene assigned.
- NADH [cytosol] + 5 H+ [cytosol] + Menaquinone 7 [cytosol] => NAD [cytosol] + mql7 [cytosol] + 4 H+ [extracellularC]. NADH dehydrogenase (menaquinone-7 & 4 protons) (EC 1.6.5.3), no gene assigned.
- NADH [cytosol] + 3 H+ [cytosol] + Menaquinone 7 [cytosol] => NAD [cytosol] + mql7 [cytosol] + 2 H+ [extracellularC]. NADH dehydrogenase (Menaquinone 7 & 2 protons), no gene assigned.
- 2-Demethylmenaquinone 8 [boundary] <=> 2-Demethylmenaquinone 8 [cytosol]. t_2-Demethylmenaquinone 8, no gene assigned.
- NADH [cytosol] + 2-Demethylmenaquinone 8 [cytosol] + H+ [extracellularC] => NAD [cytosol] + 2-Demethylmenaquinol 8 [cytosol]. NADH dehydrogenase (demethylmenaquinone-8 & 3 protons) (periplasm) (EC 1.6.5.3), no gene assigned.
- NADH [cytosol] + 3.8 H+ [cytosol] + 2-Demethylmenaquinone 8 [cytosol] => NAD [cytosol] + 2-Demethylmenaquinol 8 [cytosol] + 2.8 H+ [extracellularC]. NADH dehydrogenase (demethylmenaquinone-8 & 2.8 protons) (EC 1.6.5.3), no gene assigned.
- Menaquinone 8 [boundary] <=> Menaquinone 8 [cytosol]. t_Menaquinone 8, no gene assigned.
- NADH [cytosol] + 4 H+ [cytosol] + Menaquinone 8 [cytosol] => NAD [cytosol] + Menaquinol 8 [cytosol] + 3 H+ [extracellularC]. NADH dehydrogenase (menaquinone-8 & 3 protons) (periplasm) (EC 1.6.5.3), no gene assigned.
- NADH [cytosol] + 3 H+ [cytosol] + Menaquinone 8 [cytosol] => NAD [cytosol] + Menaquinol 8 [cytosol] + 2 H+ [extracellularC]. NADH dehydrogenase (menaquinone-8 & 2 protons) (EC 1.6.5.3), no gene assigned.
- Ubiquinone-8 [boundary] <=> Ubiquinone-8 [cytosol]. t_Ubiquinone-8, no gene assigned.
- 2-Oxobutyrate [boundary] <=> 2-Oxobutyrate [cytosol]. t_2-Oxobutyrate, no gene assigned.
- 3MOP [boundary] <=> 3MOP [cytosol]. t_3MOP, no gene assigned.
- ABEE [boundary] <=> ABEE [cytosol]. t_ABEE, no gene assigned.
- Neu5Ac [boundary] <=> Neu5Ac [cytosol]. t_Neu5Ac, no gene assigned.
- Glycerol-3-phosphate [boundary] <=> Glycerol-3-phosphate [cytosol]. t_Glycerol-3-phosphate, no gene assigned.
- H+ [boundary] <=> H+ [cytosol]. t_H+, no gene assigned.
- indol [boundary] <=> indol [cytosol]. t_indol, no gene assigned.
- Nicotinamide ribonucleotide [boundary] <=> Nicotinamide ribonucleotide [cytosol]. t_Nicotinamide ribonucleotide, no gene assigned.
- PAN [boundary] <=> PAN [cytosol]. t_PAN, no gene assigned.
- Pyridoxal phosphate [boundary] <=> Pyridoxal phosphate [cytosol]. t_Pyridoxal phosphate, no gene assigned.
- Zn2+ [boundary] <=> Zn2+ [cytosol]. t_Zn2+, no gene assigned.
- 1,2-Diacyl-sn-glycerol dioctadecanoyl [boundary] <=> 1,2-Diacyl-sn-glycerol dioctadecanoyl [cytosol]. t_1,2-Diacyl-sn-glycerol dioctadecanoyl, no gene assigned.
- meso-2,6-Diaminopimelate [boundary] <=> meso-2,6-Diaminopimelate [cytosol]. t_meso-2,6-Diaminopimelate, no gene assigned.
- L-Serine [boundary] <=> L-Serine [cytosol]. t_L-Serine, no gene assigned.
- D-Fructose [boundary] <=> D-Fructose [cytosol]. t_D-Fructose, no gene assigned.
- D-Mannose [boundary] <=> D-Mannose [cytosol]. t_D-Mannose, no gene assigned.
- beta D-Galactose [boundary] <=> beta D-Galactose [cytosol]. t_beta D-Galactose, no gene assigned.
- L-Fucose [boundary] <=> L-Fucose [cytosol]. t_L-Fucose, no gene assigned.
- Arabinan [boundary] <=> Arabinan [cytosol]. t_Arabinan, no gene assigned.
- Starch [boundary] <=> Starch [cytosol]. t_Starch, no gene assigned.
- octanoate [boundary] <=> octanoate [cytosol]. t_octanoate, no gene assigned.
- Melibiose [boundary] <=> Melibiose [cytosol]. t_Melibiose, no gene assigned.
- Linolenate [boundary] <=> Linolenate [cytosol]. t_Linolenate, no gene assigned.
- Amylose [boundary] <=> Amylose [cytosol]. t_Amylose, no gene assigned.
- Linoleate [boundary] <=> Linoleate [cytosol]. t_Linoleate, no gene assigned.
- Melitose [boundary] <=> Melitose [cytosol]. t_Raffinose_Melitose, no gene assigned.
- Isovaleric acid [boundary] <=> Isovaleric acid [cytosol]. t_Isovaleric_acid, no gene assigned.
- H2O2 [boundary] <=> H2O2 [cytosol]. t_H2O2, no gene assigned.
- NO [boundary] <=> NO [cytosol]. t_Nitric_oxide, no gene assigned.
- NADH [cytosol] + 4 H+ [cytosol] + Ubiquinone-8 [cytosol] => NAD [cytosol] + Ubiquinol-8 [cytosol] + 3 H+ [extracellularC]. NADH dehydrogenase (ubiquinone-8 & 3 protons) (periplasm) (EC 1.6.5.3), no gene assigned.
- QH2 [cytosol] => Q [cytosol] + 2 H+ [extracellularC]. NADH:ubiquinone oxidoreductase (EC 1.6.5.3, 1.6.99.3), no gene assigned.
- NADH [cytosol] + 5 H+ [cytosol] + Ubiquinone-8 [cytosol] => NAD [cytosol] + Ubiquinol-8 [cytosol] + 4 H+ [extracellularC]. NADH dehydrogenase (ubiquinone-8 & 4 protons) (EC 1.6.5.3), no gene assigned.
- NADH [cytosol] + 5 H+ [cytosol] + methylmenaquinone 7 [cytosol] => NAD [cytosol] + methymenaquinol 7 [cytosol] + 4 H+ [extracellularC]. NADH dehydrogenase (methylmenaquinone-7 & 4 protons) (EC 1.6.5.3), no gene assigned.
- NADH [cytosol] + 4.5 H+ [cytosol] + Ubiquinone-8 [cytosol] => NAD [cytosol] + Ubiquinol-8 [cytosol] + 3.5 H+ [extracellularC]. NADH dehydrogenase (ubiquinone-8 & 3.5 protons) (EC 1.6.5.3), no gene assigned.
- Sulfite [boundary] <=> Sulfite [cytosol]. t_Sulfite, no gene assigned.
- N2 [boundary] <=> N2 [cytosol]. t_Nitrogen, no gene assigned.